Galactose metabolism in Gardnerella vaginalis
Subsystem of 2702.335 (emmamglass/bacterialvaginosis_interactions), a genome-scale metabolic model of Gardnerella vaginalis. It holds 4 reactions and 6 genes.
The model file names no subsystems; reactions are grouped by the subsystem or pathway that their identifiers have in BiGG, VMH, KEGG or MetaCyc, so a group may be only a fragment of its pathway.
Identifiers like gva:HMPREF0424_1332 are KEGG genes, often of other species, which seem to stand in for this genome's matching genes.

1. Sucrose Alpha-Glucohydrolase (rxn33488_c), EC 3.2.1.10, 3.2.1.20, 3.2.1.26
   Sucrose + H2O <-> D-Fructose + ALPHA-D-GLUCOSE  (cytosol)
   Genes: gva:HMPREF0424_1332 or gwc:GWCH70_0704

2. Lactose galactohydrolase (rxn35560_c), EC 3.2.1.108
   beta-Lactose + H2O <-> beta D-Galactose + ALPHA-D-GLUCOSE  (cytosol)
   Genes: bbf:BBB_0459

3. 4-epimerase (rxn38829_c), EC 5.1.3.2
   UDP-glucose <-> UDP-galactose  (cytosol)
   Genes: gva:HMPREF0424_1119

4. UDP-D-galactopyranose furanomutase (rxn00358_c), EC 5.4.99.9
   UDP-galactose <-> UDP-D-galacto-1,4-furanose  (cytosol)
   Genes: lacy:A4V08_23345 or gva:HMPREF0424_1179